Aminobenzoate degradation - Enterobacter cloacae subsp. dissolvens SDM
KEGG pathway enl00627
Organism: Enterobacter cloacae subsp. dissolvens SDM (Prokaryotes > Bacteria > Enterobacteria > Enterobacter)
The steps and any description are KEGG's general ones. This genome's genes are matched to them by orthology.
Only part of this genome's gene assignments is listed here.
Class: Metabolism > Xenobiotics biodegradation and metabolism

Reactions
* Benzoyl phosphate => Benzoate. Benzoyl phosphate + H2O <=> Benzoate + Orthophosphate (R01421, EC 3.6.1.7). Catalysed by acylphosphatase: A3UG_07885.
* 4-Hydroxyphenylglyoxylate => 4-Hydroxybenzaldehyde. 4-Hydroxyphenylglyoxylate <=> 4-Hydroxybenzaldehyde + CO2 (R02672, EC 4.1.1.7). Catalysed by benzoylformate decarboxylase: A3UG_05905.
* alpha-Oxo-benzeneacetic acid => Benzaldehyde. alpha-Oxo-benzeneacetic acid <=> Benzaldehyde + CO2 (R01764, EC 4.1.1.7). Catalysed by benzoylformate decarboxylase: A3UG_05905.
* Phenol => 4-Hydroxybenzoate. 4-Hydroxybenzoate <=> Phenol + CO2 (R01238, EC 4.1.1.61). Catalysed by flavin prenyltransferase: A3UG_16185, A3UG_17955; vanillate/4-hydroxybenzoate decarboxylase subunit D: A3UG_17945.
* Crotonoyl-CoA => (S)-3-Hydroxybutanoyl-CoA. (S)-3-Hydroxybutanoyl-CoA <=> Crotonoyl-CoA + H2O (R03026, EC 4.2.1.17). Catalysed by enoyl-CoA hydratase: A3UG_10365.
* Gallate => 1,2,3-Trihydroxybenzene. Gallate <=> 1,2,3-Trihydroxybenzene + CO2 (R03247, EC 4.1.1.59). Catalysed by gallate decarboxylase subunit C: A3UG_11515.
